One subsystem of 1033741.6 (emmamglass/ProbioticsAndWomensHealth), a genome-scale metabolic model of Microvirga massiliensis: 6 reactions and 18 genes.
The model file names no subsystems; reactions are grouped by the subsystem or pathway that their identifiers have in BiGG, VMH, KEGG or MetaCyc, so a group may be only a fragment of its pathway.
Identifiers like rde:RD1_B0015 are KEGG genes, often of other species, which seem to stand in for this genome's matching genes.

1. Undecaprenyl-diphosphate phosphohydrolase, EC 3.6.1.27
   Bactoprenyl diphosphate + H2O => Undecaprenylphosphate + Phosphate + 2 H+  (cytosol)
   Genes: rde:RD1_B0015 or psed:DM292_00360 or apra:G3A50_04495 or moc:BB934_17140 or tmai:FVE67_06405 or xau:Xaut_2555 or chae:CH06BL_15680 or sdj:NCTC13534_03031

2. Udpmurac(Oyl-L-Ala-D-Gamma-Glu-L-Lys-D-Ala-D-Ala):Undecaprenyl-Phosphate Phospho-N-Acetylmuramoyl-Pentapeptide-Transferase, EC 2.7.8.13
   UDPMurAc(oyl-L-Ala-D-gamma-Glu-L-Lys-D-Ala-D-Ala) + Undecaprenylphosphate <=> MurAc(oyl-L-Ala-D-gamma-Glu-L-Lys-D-Ala-D-Ala)-diphospho- undecaprenol + UMP  (cytosol)
   Genes: mico:GDR74_13375

3. Udp-N-Acetylmuramoyl-L-Alanyl-Gamma-D-Glutamyl-Meso-2,6-Diaminopimeloyl-D-Alanyl-D-Alanine:Undecaprenyl-Phosphate Phospho-N-Acetylmuramoyl-Pentapeptide-Transferase, EC 2.7.8.13
   Undecaprenylphosphate + UDP-N-acetylmuramoyl-L-alanyl-D-glutamyl-6-carboxy-L-lysyl-D-alanyl- D-alanine <=> Undecaprenyl-diphospho-N-acetylmuramoyl-L-alanyl-D-glutamyl-meso-2-6-diaminopimeloyl-D-alanyl-D-alanine + UMP  (cytosol)
   Genes: mico:GDR74_13375

4. Udp-N-Acetyl-D-Glucosamine:Undecaprenyl-Diphospho-N-Acetylmuramoyl-L-Alanyl-Gamma-D-Glutamyl-Meso-2,6-Diaminopimeloyl-D-Alanyl-D-Alanine 4-Beta-N-Acetylglucosaminlytransferase, EC 2.4.1.227
   Undecaprenyl-diphospho-N-acetylmuramoyl-L-alanyl-D-glutamyl-meso-2-6-diaminopimeloyl-D-alanyl-D-alanine + UDP-N-acetylglucosamine <=> Undecaprenyl-diphospho-N-acetylmuramoyl--N-acetylglucosamine-L-ala-D-glu-meso-2-6-diaminopimeloyl-D-ala-D-ala + UDP  (cytosol)
   Genes: ati:AL072_23125 or sur:STAUR_6639 or miv:C4E04_06570

5. Udp-N-Acetyl-D-Glucosamine:N-Acetyl-Alpha-D-Muramyl(Oyl-L-Ala-Gamma-D-Glu-L-Lys-D-Ala-D-Ala)-Diphosphoundecaprenol 4-Beta-N-Acetylglucosaminlytransferase, EC 2.4.1.227
   UDP-N-acetylglucosamine + MurAc(oyl-L-Ala-D-gamma-Glu-L-Lys-D-Ala-D-Ala)-diphospho- undecaprenol <=> Undecaprenyl-diphospho-N-acetylmuramoyl-(N-acetylglucosamine)-L-alanyl-gamma-D-glutamyl-L-lysyl-D-alanyl-D-alanine + UDP  (cytosol)
   Genes: ati:AL072_23125 or sur:STAUR_6639 or miv:C4E04_06570

6. Udp-N-Acetylmuramoyl-L-Alanyl-D-Glutamyl-L-Lysine:Alanyl-D-Alanine Ligase (Adp-Forming), EC 6.3.2.10
   UDP-N-acetylmuramoyl-L-alanyl-D-glutamyl-L-lysine + ATP + Ala-Ala <=> UDP-N-acetylmuramoyl-L-alanyl-D-glutamyl-L-lysyl-D-alanyl-D-alanine + ADP + Phosphate + H+  (cytosol)
   Genes: kim:G3T16_04170 or halk:CUU95_12670 or mico:GDR74_13380 or pef:A7E78_14160 or mmc:Mmcs_4665 or hmo:HM1_1592

Genes: rde:RD1_B0015, psed:DM292_00360, apra:G3A50_04495, moc:BB934_17140, tmai:FVE67_06405, xau:Xaut_2555, chae:CH06BL_15680, sdj:NCTC13534_03031, kim:G3T16_04170, halk:CUU95_12670, mico:GDR74_13380, pef:A7E78_14160, mmc:Mmcs_4665, hmo:HM1_1592, mico:GDR74_13375, ati:AL072_23125, sur:STAUR_6639, miv:C4E04_06570

Subsystem: Peptidoglycan biosynthesis